One subsystem of Path2Models BMID000000141924, a genome-scale metabolic model of Salmonella paratyphi C (strain RKS4594): 1 reaction and 1 gene.
The model assigns no subsystems; reactions are grouped by the KEGG pathway of their KEGG reaction, so a group may be only a fragment of its pathway. Arrows are two-way because the pipeline did not curate directions.

reaction | equation | compartment | EC | gene rule | PMID
FMNH2:NAD+ oxidoreductase | 2 H(+) + NADH(2-) + flavin mononucleotide ⇌ FMNH2 + NAD(+) | intracellular | 1.5.1.-, 1.5.1.29, 1.5.1.39, 1.5.1.41, 1.5.1.42 | SPC_4087 | -

Subsystem: Biosynthesis of type II polyketide products